EMBL GEMs Corynebacterium variabile DSM 44702: Transport, Outer Membrane
Organism: Corynebacterium variabile DSM 44702
10 reactions and 1 gene.
The model file names no subsystems; reactions are grouped by the subsystem or pathway that their identifiers have in BiGG, VMH, KEGG or MetaCyc, so a group may be only a fragment of its pathway.

reaction | equation | compartment | EC | gene rule | PMID
ASO4tex: Arsenate transporter (extracellular to periplasm) | Arsenate [extracellular space] ⇌ Arsenate [periplasm] | several | - | - | -
HDCAtexi: Hexadecanoate transport via facilitated irreversible diffusion (extracellular to periplasm) | Hexadecanoate (n-C16:0) [extracellular space] → Hexadecanoate (n-C16:0) [periplasm] | several | - | - | -
HDCEAtexi: Hexadecenoate transport via facilitated irreversible diffusion (extracellular to periplasm) | Hexadecenoate (n-C16:1) [extracellular space] → Hexadecenoate (n-C16:1) [periplasm] | several | - | - | -
HPAtex: 4-hydroxyphenylacetate transport via diffusion (extracellular to periplasm) | 4-Hydroxyphenylacetate [extracellular space] ⇌ 4-Hydroxyphenylacetate [periplasm] | several | - | WP_014009525.1 | -
OCDCAtexi: Octadecanoate transport via facilitated irreversible diffusion (extracellular to periplasm) | Octadecanoate (n-C18:0) [extracellular space] → Octadecanoate (n-C18:0) [periplasm] | several | - | - | -
OCDCEAtexi: Octadecenoate (n-C18:1) transport via facilitated irreversible diffusion (extracellular to periplasm) | Octadecenoate (n-C18:1) [extracellular space] → Octadecenoate (n-C18:1) [periplasm] | several | - | - | -
PHEMEtiex: Protoheme transport irreversible out via diffusion (periplasm to extracellular) | Protoheme [periplasm] → Protoheme [extracellular space] | several | - | - | -
SALCHS4FEtonex: Salmochelin S4 Fe III transport via ton system extracellular | H+ [periplasm] + Salmochelin-S4-Fe-III [extracellular space] → H+ [cytosol] + Salmochelin-S4-Fe-III [periplasm] | several | - | - | -
VANLNtex: Vanillin transport via diffusion  extracellular to periplasm | Vanillin [extracellular space] ⇌ Vanillin [periplasm] | several | - | - | -
VANLTtex: Vanillate transport via diffusion  extracellular to periplasm | Vanillate [extracellular space] ⇌ Vanillate [periplasm] | several | - | - | -